# Arginine and proline metabolism - Saccharolobus islandicus LAL14/1
KEGG pathway sic00330
Organism: Saccharolobus islandicus LAL14/1 (Prokaryotes > Archaea > Thermoproteota > Saccharolobus)
Genes are placed on KEGG's reference pathway by orthology. The organism may not use every step.
Class: Metabolism > Amino acid metabolism

Polyamine biosynthesis, arginine => agmatine => putrescine => spermidine (module M00133, partly present):
1) L-Arginine => Agmatine. Reaction R00566. No gene is listed for this step.
2) Agmatine => Putrescine. Agmatine + H2O <=> Putrescine + Urea (R01157, EC 3.5.3.11). Catalysed by agmatinase: SiL_0644, SiL_1549, SiL_2426.
3) New starting compound: S-Adenosyl-L-methionine => S-Adenosylmethioninamine. S-Adenosyl-L-methionine + H+ <=> S-Adenosylmethioninamine + CO2 (R00178, EC 4.1.1.50). Catalysed by S-adenosylmethionine decarboxylase: SiL_1424, SiL_1465.
4) S-Adenosylmethioninamine + Putrescine => Spermidine. S-Adenosylmethioninamine + Putrescine <=> 5'-Methylthioadenosine + Spermidine (R01920, EC 2.5.1.16). Catalysed by spermidine synthase: SiL_1244.

Further reactions:
* (S)-1-Pyrroline-5-carboxylate <=> L-Proline. L-Proline + NADP+ <=> (S)-1-Pyrroline-5-carboxylate + NADPH + H+ (R01251, EC 1.5.1.2). Catalysed by pyrroline-5-carboxylate reductase: SiL_1502.
* (S)-1-Pyrroline-5-carboxylate <=> L-Proline. L-Proline + NAD+ <=> (S)-1-Pyrroline-5-carboxylate + NADH + H+ (R01248, EC 1.5.1.2). Catalysed by pyrroline-5-carboxylate reductase: SiL_1502.
* L-Glutamate 5-semialdehyde => L-Glutamate. L-Glutamate 5-semialdehyde + NADP+ + H2O <=> L-Glutamate + NADPH + H+ (R13148, EC 1.2.1.88). Catalysed by 1-pyrroline-5-carboxylate dehydrogenase: SiL_0430.
* 4-Guanidinobutanamide => 4-Guanidinobutanoate. 4-Guanidinobutanamide + H2O <=> 4-Guanidinobutanoate + Ammonia (R03180, EC 3.5.1.4). Catalysed by amidase: SiL_0331.
* Creatinine <=> Creatine. Creatinine + H2O <=> Creatine (R01884, EC 3.5.2.10). Catalysed by creatinine amidohydrolase: SiL_2314.
* Creatinine => N-Methylhydantoin. Creatinine + H2O <=> N-Methylhydantoin + Ammonia (R02922, EC 3.5.4.21). Catalysed by cytosine/creatinine deaminase: SiL_2388.
* N-Methylhydantoin <=> N-Carbamoylsarcosine. ATP + N-Methylhydantoin + 2 H2O <=> ADP + Orthophosphate + N-Carbamoylsarcosine (R03187, EC 3.5.2.14). Catalysed by N-methylhydantoinase A: SiL_0573, SiL_2261; N-methylhydantoinase B: SiL_0572, SiL_2262.
* L-Glutamate 5-semialdehyde => L-Glutamate. L-Glutamate 5-semialdehyde + NAD+ + H2O <=> L-Glutamate + NADH + H+ (R00245, EC 1.2.1.88). Catalysed by 1-pyrroline-5-carboxylate dehydrogenase: SiL_0430.
* (S)-1-Pyrroline-5-carboxylate => L-Glutamate. (S)-1-Pyrroline-5-carboxylate + NAD+ + 2 H2O <=> L-Glutamate + NADH + H+ (R00707, EC 1.2.1.88). Catalysed by 1-pyrroline-5-carboxylate dehydrogenase: SiL_0430.
* L-1-Pyrroline-3-hydroxy-5-carboxylate => Hydroxyproline. Hydroxyproline + NAD+ <=> L-1-Pyrroline-3-hydroxy-5-carboxylate + NADH + H+ (R03291, EC 1.5.1.2). Catalysed by pyrroline-5-carboxylate reductase: SiL_1502.
* L-1-Pyrroline-3-hydroxy-5-carboxylate => Hydroxyproline. Hydroxyproline + NADP+ <=> L-1-Pyrroline-3-hydroxy-5-carboxylate + NADPH + H+ (R03293, EC 1.5.1.2). Catalysed by pyrroline-5-carboxylate reductase: SiL_1502.
* L-4-Hydroxyglutamate semialdehyde => L-erythro-4-Hydroxyglutamate. L-erythro-4-Hydroxyglutamate + NADH + H+ <=> L-4-Hydroxyglutamate semialdehyde + NAD+ + H2O (R05051, EC 1.2.1.88). Catalysed by 1-pyrroline-5-carboxylate dehydrogenase: SiL_0430.
* L-erythro-4-Hydroxyglutamate => (4R)-4-Hydroxy-2-oxoglutarate. L-erythro-4-Hydroxyglutamate + 2-Oxoglutarate <=> (4R)-4-Hydroxy-2-oxoglutarate + L-Glutamate (R05052, EC 2.6.1.1). Catalysed by aspartate aminotransferase: SiL_1184.
* L-1-Pyrroline-3-hydroxy-5-carboxylate => L-erythro-4-Hydroxyglutamate. L-1-Pyrroline-3-hydroxy-5-carboxylate + NAD+ + 2 H2O <=> L-erythro-4-Hydroxyglutamate + NADH + H+ (R04444, EC 1.2.1.88). Catalysed by 1-pyrroline-5-carboxylate dehydrogenase: SiL_0430.
* L-1-Pyrroline-3-hydroxy-5-carboxylate => L-erythro-4-Hydroxyglutamate. L-1-Pyrroline-3-hydroxy-5-carboxylate + NADP+ + 2 H2O <=> L-erythro-4-Hydroxyglutamate + NADPH + H+ (R04445, EC 1.2.1.88). Catalysed by 1-pyrroline-5-carboxylate dehydrogenase: SiL_0430.
* Peptide => L-Proline. Peptide + H2O <=> L-Proline + Peptide (R00135, EC 3.4.11.5). Catalysed by proline iminopeptidase: SiL_2095.
